One subsystem of AGORA2 Staphylococcus epidermidis ERR2221338, a genome-scale metabolic model of Staphylococcus epidermidis ERR2221338, version 2.01: 4 reactions and 4 genes.

1. Adenine Phosphoribosyltransferase, EC 2.4.2.7, 2.4.2.8
   Adenine + 5-Phospho-alpha-D-ribose 1-diphosphate → AMP + Diphosphate  (cytosol)
   Genes: ERR2221338.contigs.RAST.CDS.2412

2. Guanine Phosphoribosyltransferase, EC 2.4.2.22, 2.4.2.7, 2.4.2.8
   Guanine + 5-Phospho-alpha-D-ribose 1-diphosphate → GMP + Diphosphate  (cytosol)
   Genes: ERR2221338.contigs.RAST.CDS.287

3. Hypoxanthine Phosphoribosyltransferase (Hypoxanthine), EC 2.4.2.8
   Hypoxanthine + 5-Phospho-alpha-D-ribose 1-diphosphate → IMP + Diphosphate  (cytosol)
   Genes: ERR2221338.contigs.RAST.CDS.287

4. uracil phosphoribosyltransferase, EC 2.4.2.9
   5-Phospho-alpha-D-ribose 1-diphosphate + uracil → Diphosphate + UMP  (cytosol)
   Genes: (ERR2221338.contigs.RAST.CDS.360 or ERR2221338.contigs.RAST.CDS.1103) and ERR2221338.contigs.RAST.CDS.1103

Genes: ERR2221338.contigs.RAST.CDS.2412, ERR2221338.contigs.RAST.CDS.287, ERR2221338.contigs.RAST.CDS.360, ERR2221338.contigs.RAST.CDS.1103

Subsystem: Nucleotide salvage pathway